One subsystem of 28132.5 (emmamglass/PATHGENN), a genome-scale metabolic model of Prevotella melaninogenica: 5 reactions and 3 genes.
The model file names no subsystems; reactions are grouped by the subsystem or pathway that their identifiers have in BiGG, VMH, KEGG or MetaCyc, so a group may be only a fragment of its pathway.
The model names genes by KEGG entries, such as apra:G3A50_03980. These are probably homologs, not this organism's own genes.

1. primary_alcohol:NAD+ oxidoreductase, EC 1.1.1.1, 1.1.1.71
   1-Alcohol + NAD <-> RCHO + NADH + H+  (cytosol)
   Genes: apra:G3A50_03980

2. Butanoyl-CoA:oxygen 2-oxidoreductase, EC 1.3.3.6, 1.3.8.1, 1.3.99.-
   FAD + Butyryl-CoA <-> Crotonyl-CoA + FADH2  (cytosol)
   Genes: ctc:CTC_01387 or lkm:EFP84_03675

3. Lauroyl-CoA:(acceptor) 2,3-oxidoreductase, EC 1.3.3.6, 1.3.99.-, 1.3.99.13
   (2E)-Dodecenoyl-CoA + FADH2 -> Lauroyl-CoA + FAD  (cytosol)
   Genes: lkm:EFP84_03675

4. Octanoyl-CoA:oxygen 2-oxidoreductase, EC 1.3.3.6, 1.3.99.-, 1.3.99.13
   (2E)-Octenoyl-CoA + FADH2 -> Octanoyl-CoA + FAD  (cytosol)
   Genes: lkm:EFP84_03675

5. Decanoyl-CoA:(acceptor) 2,3-oxidoreductase, EC 1.3.3.6, 1.3.99.-, 1.3.99.13
   (2E)-Decenoyl-CoA + FADH2 -> Decanoyl-CoA + FAD  (cytosol)
   Genes: lkm:EFP84_03675

Subsystem: Fatty Acid Degradation